One subsystem of Achromobacter xylosoxidans EHB_G1408 (cristalzucsd/Achromobacter_xylosoxidans), a genome-scale metabolic model of Achromobacter xylosoxidans: 274 reactions and 224 genes (part 2 of 2).
The model file names no subsystems; reactions are grouped by the subsystem or pathway that their identifiers have in BiGG, VMH, KEGG or MetaCyc, so a group may be only a fragment of its pathway.

142. Hydrogen transport diffusion (periplasm)
   Hydrogen [periplasm] ⇌ Hydrogen [cytoplasm]
   Genes: none (spontaneous)

143. D-glucosamine transport via PEP:Pyr PTS (periplasm)
   Phosphoenolpyruvate [cytoplasm] + D-Glucosamine [periplasm] → D-Glucosamine 6-phosphate [cytoplasm] + Pyruvate [cytoplasm]
   Genes: fig|222.367.peg.3378

144. KDO(2)-lipid IV A transport via ABC system (periplasm)
   ATP [cytoplasm] + H2O [cytoplasm] + KDO(2)-lipid IV(A) [cytoplasm] → H+ [cytoplasm] + ADP [cytoplasm] + Phosphate [cytoplasm] + KDO(2)-lipid IV(A) [periplasm]
   Genes: fig|222.367.peg.5473

145. Phosphatidylethanolamine transport via ABC system (n-C14:1, periplasm)
   ATP [cytoplasm] + Phosphatidylethanolamine (ditetradec-7-enoyl, n-C14:1) [cytoplasm] + H2O [cytoplasm] → H+ [cytoplasm] + ADP [cytoplasm] + Phosphate [cytoplasm] + Phosphatidylethanolamine (ditetradec-7-enoyl, n-C14:1) [periplasm]
   Genes: fig|222.367.peg.5473

146. Phosphatidylethanolamine transport via ABC system (n-C16:0, periplasm)
   ATP [cytoplasm] + Phosphatidylethanolamine (dihexadecanoyl, n-C16:0) [cytoplasm] + H2O [cytoplasm] → H+ [cytoplasm] + ADP [cytoplasm] + Phosphate [cytoplasm] + Phosphatidylethanolamine (dihexadecanoyl, n-C16:0) [periplasm]
   Genes: fig|222.367.peg.5473

147. Phosphatidylethanolamine transport via ABC system (n-C16:1, periplasm)
   ATP [cytoplasm] + H2O [cytoplasm] + Phosphatidylethanolamine (dihexadec-9enoyl, n-C16:1) [cytoplasm] → H+ [cytoplasm] + ADP [cytoplasm] + Phosphate [cytoplasm] + Phosphatidylethanolamine (dihexadec-9enoyl, n-C16:1) [periplasm]
   Genes: fig|222.367.peg.5473

148. Phosphatidylglycerol transport via ABC system (n-C14:0, periplasm)
   ATP [cytoplasm] + H2O [cytoplasm] + Phosphatidylglycerol (ditetradecanoyl, n-C14:0) [cytoplasm] → H+ [cytoplasm] + ADP [cytoplasm] + Phosphate [cytoplasm] + Phosphatidylglycerol (ditetradecanoyl, n-C14:0) [periplasm]
   Genes: fig|222.367.peg.5473

149. Phosphatidylglycerol transport via ABC system (n-C14:1, periplasm)
   ATP [cytoplasm] + H2O [cytoplasm] + Phosphatidylglycerol (ditetradec-7-enoyl, n-C14:1) [cytoplasm] → H+ [cytoplasm] + Phosphatidylglycerol (ditetradec-7-enoyl, n-C14:1) [periplasm] + ADP [cytoplasm] + Phosphate [cytoplasm]
   Genes: fig|222.367.peg.5473

150. Phosphatidylglycerol transport via ABC system (n-C18:0, periplasm)
   ATP [cytoplasm] + Phosphatidylglycerol (dioctadecanoyl, n-C18:0) [cytoplasm] + H2O [cytoplasm] → H+ [cytoplasm] + ADP [cytoplasm] + Phosphate [cytoplasm] + Phosphatidylglycerol (dioctadecanoyl, n-C18:0) [periplasm]
   Genes: fig|222.367.peg.5473

151. Phosphatidylglycerol transport via ABC system (n-C18:1, periplasm)
   ATP [cytoplasm] + H2O [cytoplasm] + Phosphatidylglycerol (dioctadec-11-enoyl, n-C18:1) [cytoplasm] → H+ [cytoplasm] + ADP [cytoplasm] + Phosphate [cytoplasm] + Phosphatidylglycerol (dioctadec-11-enoyl, n-C18:1) [periplasm]
   Genes: fig|222.367.peg.5473

152. Phosphatidylglycerophosphate transport via ABC system (n-C14:1, periplasm)
   Phosphatidylglycerophosphate (ditetradec-7-enoyl, n-C14:1) [cytoplasm] + ATP [cytoplasm] + H2O [cytoplasm] → H+ [cytoplasm] + ADP [cytoplasm] + Phosphate [cytoplasm] + Phosphatidylglycerophosphate (ditetradec-7-enoyl, n-C14:1) [periplasm]
   Genes: fig|222.367.peg.5473

153. Phosphatidylglycerophosphate transport via ABC system (n-C16:0, periplasm)
   ATP [cytoplasm] + Phosphatidylglycerophosphate (dihexadecanoyl, n-C16:0) [cytoplasm] + H2O [cytoplasm] → H+ [cytoplasm] + Phosphatidylglycerophosphate (dihexadecanoyl, n-C16:0) [periplasm] + ADP [cytoplasm] + Phosphate [cytoplasm]
   Genes: fig|222.367.peg.5473

154. Phosphatidylglycerophosphate transport via ABC system (n-C18:0, periplasm)
   ATP [cytoplasm] + H2O [cytoplasm] + Phosphatidylglycerophosphate (dioctadecanoyl, n-C18:0) [cytoplasm] → H+ [cytoplasm] + ADP [cytoplasm] + Phosphate [cytoplasm] + Phosphatidylglycerophosphate (dioctadecanoyl, n-C18:0) [periplasm]
   Genes: fig|222.367.peg.1665

155. Phosphatidate transport via ABC system (n-C14:0, periplasm)
   1,2-ditetradecanoyl-sn-glycerol 3-phosphate [cytoplasm] + ATP [cytoplasm] + H2O [cytoplasm] → H+ [cytoplasm] + ADP [cytoplasm] + Phosphate [cytoplasm] + 1,2-ditetradecanoyl-sn-glycerol 3-phosphate [periplasm]
   Genes: fig|222.367.peg.5473

156. Phosphatidylglycerol transport via ABC system (n-C12:0, periplasm)
   Phosphatidylglycerol (didodecanoyl, n-C12:0) [cytoplasm] + ATP [cytoplasm] + H2O [cytoplasm] → H+ [cytoplasm] + ADP [cytoplasm] + Phosphate [cytoplasm] + Phosphatidylglycerol (didodecanoyl, n-C12:0) [periplasm]
   Genes: fig|222.367.peg.5473

157. Phosphatidylethanolamine transport via ABC system (n-C14:0, periplasm)
   ATP [cytoplasm] + H2O [cytoplasm] + Phosphatidylethanolamine (ditetradecanoyl, n-C14:0) [cytoplasm] → H+ [cytoplasm] + Phosphatidylethanolamine (ditetradecanoyl, n-C14:0) [periplasm] + ADP [cytoplasm] + Phosphate [cytoplasm]
   Genes: fig|222.367.peg.5473

158. 2-Acyl-sn-glycero-3-phosphoethanolamine (n-C14:0) transporter via facilitated diffusion (periplasm)
   2-Acyl-sn-glycero-3-phosphoethanolamine (n-C14:0) [periplasm] → 2-Acyl-sn-glycero-3-phosphoethanolamine (n-C14:0) [cytoplasm]
   Genes: fig|222.367.peg.2688

159. 2-Acyl-sn-glycero-3-phosphoethanolamine (n-C16:0) transporter via facilitated diffusion (periplasm)
   2-Acyl-sn-glycero-3-phosphoethanolamine (n-C16:0) [periplasm] → 2-Acyl-sn-glycero-3-phosphoethanolamine (n-C16:0) [cytoplasm]
   Genes: fig|222.367.peg.2688

160. 2-Acyl-sn-glycero-3-phosphoethanolamine (n-C18:0) transporter via facilitated diffusion (periplasm)
   2-Acyl-sn-glycero-3-phosphoethanolamine (n-C18:0) [periplasm] → 2-Acyl-sn-glycero-3-phosphoethanolamine (n-C18:0) [cytoplasm]
   Genes: fig|222.367.peg.2688

161. 2-Acyl-sn-glycero-3-phosphoethanolamine (n-C14:1) transporter via facilitated diffusion (periplasm)
   2-Acyl-sn-glycero-3-phosphoethanolamine (n-C14:1) [periplasm] → 2-Acyl-sn-glycero-3-phosphoethanolamine (n-C14:1) [cytoplasm]
   Genes: fig|222.367.peg.2688

162. 2-Acyl-sn-glycero-3-phosphoethanolamine (n-C16:1) transporter via facilitated diffusion (periplasm)
   2-Acyl-sn-glycero-3-phosphoethanolamine (n-C16:1) [periplasm] → 2-Acyl-sn-glycero-3-phosphoethanolamine (n-C16:1) [cytoplasm]
   Genes: fig|222.367.peg.2688

163. 2-Acyl-sn-glycero-3-phosphatidate (n-C16:1) transporter via facilitated diffusion (periplasm)
   2-hexadec-9-enoyl-sn-glycerol 3-phosphate [periplasm] → 2-hexadec-9-enoyl-sn-glycerol 3-phosphate [cytoplasm]
   Genes: fig|222.367.peg.2688

164. 2-Acyl-sn-glycero-3-phosphatidate (n-C18:1) transporter via facilitated diffusion (periplasm)
   2-octadec-11-enoyl-sn-glycerol 3-phosphate [periplasm] → 2-octadec-11-enoyl-sn-glycerol 3-phosphate [cytoplasm]
   Genes: fig|222.367.peg.2688

165. 2-Acyl-sn-glycero-3-phosphoglycerol (n-C12:0) transporter via facilitated diffusion (periplasm)
   2-Acyl-sn-glycero-3-phosphoglycerol (n-C12:0) [periplasm] → 2-Acyl-sn-glycero-3-phosphoglycerol (n-C12:0) [cytoplasm]
   Genes: fig|222.367.peg.2688

166. Phosphatidate transport via ABC system (n-C14:1, periplasm)
   1,2-ditetradec-7-enoyl-sn-glycerol 3-phosphate [cytoplasm] + ATP [cytoplasm] + H2O [cytoplasm] → H+ [cytoplasm] + ADP [cytoplasm] + Phosphate [cytoplasm] + 1,2-ditetradec-7-enoyl-sn-glycerol 3-phosphate [periplasm]
   Genes: fig|222.367.peg.5473

167. Phosphatidate transport via ABC system (n-C16:1, periplasm)
   ATP [cytoplasm] + 1,2-dihexadec-9-enoyl-sn-glycerol 3-phosphate [cytoplasm] + H2O [cytoplasm] → H+ [cytoplasm] + ADP [cytoplasm] + Phosphate [cytoplasm] + 1,2-dihexadec-9-enoyl-sn-glycerol 3-phosphate [periplasm]
   Genes: fig|222.367.peg.5473

168. Phosphatidate transport via ABC system (n-C18:0, periplasm)
   ATP [cytoplasm] + H2O [cytoplasm] + 1,2-dioctadecanoyl-sn-glycerol 3-phosphate [cytoplasm] → H+ [cytoplasm] + ADP [cytoplasm] + Phosphate [cytoplasm] + 1,2-dioctadecanoyl-sn-glycerol 3-phosphate [periplasm]
   Genes: fig|222.367.peg.5473

169. Phosphatidylethanolamine transport via ABC system (n-C12:0, periplasm)
   ATP [cytoplasm] + Phosphatidylethanolamine (didodecanoyl, n-C12:0) [cytoplasm] + H2O [cytoplasm] → H+ [cytoplasm] + Phosphatidylethanolamine (didodecanoyl, n-C12:0) [periplasm] + ADP [cytoplasm] + Phosphate [cytoplasm]
   Genes: fig|222.367.peg.5473

170. Phosphatidylethanolamine transport via ABC system (n-C18:0, periplasm)
   ATP [cytoplasm] + H2O [cytoplasm] + Phosphatidylethanolamine (dioctadecanoyl, n-C18:0) [cytoplasm] → H+ [cytoplasm] + ADP [cytoplasm] + Phosphate [cytoplasm] + Phosphatidylethanolamine (dioctadecanoyl, n-C18:0) [periplasm]
   Genes: fig|222.367.peg.5473

171. Thiol:disulfide reductase (DsbC)
   Fused thiol:disulfide interchange protein (reduced) [cytoplasm] + Protein disulfide isomerase II (oxidized) [periplasm] → Fused thiol:disulfide interchange protein (oxidized) [cytoplasm] + Protein disulfide isomerase II (reduced) [periplasm]
   Genes: fig|222.367.peg.3534

172. 2-Acyl-sn-glycero-3-phosphoethanolamine (n-C18:1) transporter via facilitated diffusion (periplasm)
   2-Acyl-sn-glycero-3-phosphoethanolamine (n-C18:1) [periplasm] → 2-Acyl-sn-glycero-3-phosphoethanolamine (n-C18:1) [cytoplasm]
   Genes: fig|222.367.peg.2688

173. 2-Acyl-sn-glycero-3-phosphatidate (n-C14:0) transporter via facilitated diffusion (periplasm)
   2-tetradecanoyl-sn-glycerol 3-phosphate [periplasm] → 2-tetradecanoyl-sn-glycerol 3-phosphate [cytoplasm]
   Genes: fig|222.367.peg.2688

174. 2-Acyl-sn-glycero-3-phosphatidate (n-C16:0) transporter via facilitated diffusion (periplasm)
   2-hexadecanoyl-sn-glycerol 3-phosphate [periplasm] → 2-hexadecanoyl-sn-glycerol 3-phosphate [cytoplasm]
   Genes: fig|222.367.peg.2688

175. 2-Acyl-sn-glycero-3-phosphatidate (n-C18:0) transporter via facilitated diffusion (periplasm)
   2-octadecanoyl-sn-glycerol 3-phosphate [periplasm] → 2-octadecanoyl-sn-glycerol 3-phosphate [cytoplasm]
   Genes: fig|222.367.peg.2688

176. 2-Acyl-sn-glycero-3-phosphatidate (n-C14:1) transporter via facilitated diffusion (periplasm)
   2-tetradec-7-enoyl-sn-glycerol 3-phosphate [periplasm] → 2-tetradec-7-enoyl-sn-glycerol 3-phosphate [cytoplasm]
   Genes: fig|222.367.peg.2688

177. Phosphatidylethanolamine transport via ABC system (n-C18:1, periplasm)
   ATP [cytoplasm] + Phosphatidylethanolamine (dioctadec-11-enoyl, n-C18:1) [cytoplasm] + H2O [cytoplasm] → H+ [cytoplasm] + ADP [cytoplasm] + Phosphate [cytoplasm] + Phosphatidylethanolamine (dioctadec-11-enoyl, n-C18:1) [periplasm]
   Genes: fig|222.367.peg.5473

178. Thiol:disulfide reductase (DsbG)
   Fused thiol:disulfide interchange protein (reduced) [cytoplasm] + Periplasmic disulfide isomerase/thiol-disulphide oxidase (oxidized) [periplasm] → Fused thiol:disulfide interchange protein (oxidized) [cytoplasm] + Periplasmic disulfide isomerase/thiol-disulphide oxidase (reduced) [periplasm]
   Genes: fig|222.367.peg.4558 or fig|222.367.peg.953

179. 5-Dehydro-D-gluconate transport via proton symport, reversible (periplasm)
   H+ [periplasm] + 5-Dehydro-D-gluconate [periplasm] ⇌ H+ [cytoplasm] + 5-Dehydro-D-gluconate [cytoplasm]
   Genes: fig|222.367.peg.672

180. D-galactonate transport via proton symport (periplasm)
   H+ [periplasm] + D-Galactonate [periplasm] → H+ [cytoplasm] + D-Galactonate [cytoplasm]
   Genes: fig|222.367.peg.1457

181. L-alanine transport in via sodium symport (periplasm)
   Sodium [periplasm] + L-Alanine [periplasm] → L-Alanine [cytoplasm] + Sodium [cytoplasm]

182. Na+/Propionate symporter (periplasm)
   Sodium [periplasm] + Propionate (n-C3:0) [periplasm] → Propionate (n-C3:0) [cytoplasm] + Sodium [cytoplasm]
   Genes: fig|222.367.peg.142

183. Orotate transport via proton symport (2 H) (periplasm)
   2 H+ [periplasm] + Orotate [periplasm] → 2 H+ [cytoplasm] + Orotate [cytoplasm]
   Genes: fig|222.367.peg.4588

184. D-Malate transport via proton symport (2 H) (periplasm)
   2 H+ [periplasm] + D-Malate [periplasm] → 2 H+ [cytoplasm] + D-Malate [cytoplasm]
   Genes: fig|222.367.peg.5461

185. Fructoselysine transport via proton symport (periplasm)
   H+ [periplasm] + Fructoselysine [periplasm] → H+ [cytoplasm] + Fructoselysine [cytoplasm]
   Genes: fig|222.367.peg.2252

186. Psicoselysine transport via proton symport (periplasm)
   H+ [periplasm] + Psicoselysine [periplasm] → H+ [cytoplasm] + Psicoselysine [cytoplasm]
   Genes: fig|222.367.peg.2252

187. L-galactonate transport via proton symport (periplasm)
   H+ [periplasm] + L-Galactonate [periplasm] → H+ [cytoplasm] + L-Galactonate [cytoplasm]
   Genes: fig|222.367.peg.1457

188. Methanol reversible transport via diffusion (periplasm)
   Methanol [periplasm] ⇌ Methanol [cytoplasm]
   Genes: none (spontaneous)

189. Ethanol reversible transport via diffusion (periplasm)
   Ethanol [periplasm] ⇌ Ethanol [cytoplasm]
   Genes: none (spontaneous)

190. 2-Deoxy-D-glucose transport via PEP:Pyr PTS (periplasm)
   Phosphoenolpyruvate [cytoplasm] + 2 Deoxy D glucose [periplasm] → 2 Deoxy D glucose 6 phosphate [cytoplasm] + Pyruvate [cytoplasm]
   Genes: fig|222.367.peg.3378

191. Arbutin transport via PEP:Pyr PTS (periplasm)
   Phosphoenolpyruvate [cytoplasm] + Arbutin [periplasm] → Arbutin 6-phosphate [cytoplasm] + Pyruvate [cytoplasm]
   Genes: fig|222.367.peg.3378

192. Dimethyl sulfoxide transport via diffusion (periplasm)
   Dimethyl sulfoxide [periplasm] ⇌ Dimethyl sulfoxide [cytoplasm]
   Genes: none (spontaneous)

193. Pyridoxal import
   Pyridoxal [periplasm] → Pyridoxal [cytoplasm]

194. Na+/ 2,3-Dioxo-L-gulonate symport (periplasm)
   Sodium [periplasm] + 2,3-Dioxo-L-gulonate [periplasm] → 2,3-Dioxo-L-gulonate [cytoplasm] + Sodium [cytoplasm]
   Genes: fig|222.367.peg.3402 and fig|222.367.peg.3403

195. Chitobiose transport via PEP:Pyr PTS (periplasm)
   N,N'-diacetylchitobiose [periplasm] + Phosphoenolpyruvate [cytoplasm] → Diacetylchitobiose-6-phosphate [cytoplasm] + Pyruvate [cytoplasm]
   Genes: fig|222.367.peg.3378 and fig|222.367.peg.5044

196. F- efflux transport
   Fluoride [cytoplasm] → Fluoride [periplasm]
   Genes: fig|222.367.peg.3428

197. Quinate transport (periplasm)
   Quinate [periplasm] ⇌ Quinate [cytoplasm]

198. Sn-Glycerol 2-phosphate transport via ABC system (periplasm)
   ATP [cytoplasm] + Glycerol 2-phosphate [periplasm] + H2O [cytoplasm] → H+ [cytoplasm] + ADP [cytoplasm] + Phosphate [cytoplasm] + Glycerol 2-phosphate [cytoplasm]
   Genes: fig|222.367.peg.2202 and fig|222.367.peg.2205 and fig|222.367.peg.2204 and fig|222.367.peg.2203

199. Cystine efflux transport
   L Cystine [cytoplasm] → L Cystine [periplasm]
   Genes: fig|222.367.peg.4018

200. Autoinducer-2 ABC transporter
   (2R,4S)-2-methyl-2,3,3,4-tetrahydroxytetrahydrofuran [periplasm] + ATP [cytoplasm] + H2O [cytoplasm] → H+ [cytoplasm] + (2R,4S)-2-methyl-2,3,3,4-tetrahydroxytetrahydrofuran [cytoplasm] + ADP [cytoplasm] + Phosphate [cytoplasm]
   Genes: fig|222.367.peg.3067

201. 4-hydroxybenzoate transport out via antiporter
   H+ [periplasm] + 4-Hydroxybenzoate [cytoplasm] → H+ [cytoplasm] + 4-Hydroxybenzoate [periplasm]
   Genes: fig|222.367.peg.579

202. Guanosine transport out via proton antiport (periplasm)
   H+ [periplasm] + Guanosine [cytoplasm] → H+ [cytoplasm] + Guanosine [periplasm]
   Genes: fig|222.367.peg.2812

203. L-isoleucine reversible transport via proton symport (periplasm)
   H+ [periplasm] + L-Isoleucine [periplasm] → H+ [cytoplasm] + L-Isoleucine [cytoplasm]

204. 1-O-methyl-Beta-D-glucuronate transport via proton symport (periplasm)
   H+ [periplasm] + 1-O-methyl-Beta-D-glucuronate [periplasm] → 1-O-methyl-Beta-D-glucuronate [cytoplasm] + H+ [cytoplasm]

205. Copper transport out via permease (no H+)
   Cu+ [cytoplasm] → Cu+ [periplasm]
   Genes: fig|222.367.peg.2767 or fig|222.367.peg.2399 or fig|222.367.peg.662 or fig|222.367.peg.2399 or fig|222.367.peg.2061 or fig|222.367.peg.3157 or fig|222.367.peg.3157

206. Uric acid transporter
   H+ [periplasm] + Urate [periplasm] → H+ [cytoplasm] + Urate [cytoplasm]
   Genes: fig|222.367.peg.2456 or fig|222.367.peg.1449

207. Methylpshophonic acid abc transporter
   Methylphosphonic acid [periplasm] + ATP [cytoplasm] + H2O [cytoplasm] → H+ [cytoplasm] + Methylphosphonic acid [cytoplasm] + ADP [cytoplasm] + Phosphate [cytoplasm]
   Genes: fig|222.367.peg.2562 and fig|222.367.peg.2564 and (fig|222.367.peg.2563 or fig|222.367.peg.2563)

208. L-valine reversible transport via proton symport (periplasm)
   L-Valine [periplasm] + H+ [periplasm] → H+ [cytoplasm] + L-Valine [cytoplasm]

209. (S)-Propane-1,2-diol facilitated transport (periplasm)
   (S)-Propane-1,2-diol [periplasm] ⇌ (S)-Propane-1,2-diol [cytoplasm]

210. Fumarate transport via proton symport (3 H) (periplasm)
   Fumarate [periplasm] + 3 H+ [periplasm] → 3 H+ [cytoplasm] + Fumarate [cytoplasm]

211. Transport of poly-?-1,6-N-acetyl-D-glucosamine (poly-?-1,6-N-acetyl-D-glucosamine synthase)
   Poly-?-1,6-N-acetyl-D-glucosamine [cytoplasm] → Poly-?-1,6-N-acetyl-D-glucosamine [periplasm]
   Genes: fig|222.367.peg.3267

212. Maltotetraose transport via ABC system (periplasm), EC 3.6.3
   Maltotetraose [periplasm] + ATP [cytoplasm] + H2O [cytoplasm] → H+ [cytoplasm] + ADP [cytoplasm] + Phosphate [cytoplasm] + Maltotetraose [cytoplasm]
   Genes: fig|222.367.peg.770 and fig|222.367.peg.5347 and fig|222.367.peg.5348 and fig|222.367.peg.4139 and fig|222.367.peg.4141 and fig|222.367.peg.2610 and fig|222.367.peg.5367 and fig|222.367.peg.3285 and fig|222.367.peg.4451 and fig|222.367.peg.3118 and fig|222.367.peg.2326 and fig|222.367.peg.522 and fig|222.367.peg.2460 and fig|222.367.peg.2474 and fig|222.367.peg.1359 and fig|222.367.peg.1358

213. Maltotriose transport via ABC system (periplasm), EC 3.6.3
   ATP [cytoplasm] + Maltotriose [periplasm] + H2O [cytoplasm] → H+ [cytoplasm] + ADP [cytoplasm] + Phosphate [cytoplasm] + Maltotriose [cytoplasm]
   Genes: fig|222.367.peg.770 and fig|222.367.peg.5347 and fig|222.367.peg.5348 and fig|222.367.peg.4139 and fig|222.367.peg.4141 and fig|222.367.peg.2610 and fig|222.367.peg.5367 and fig|222.367.peg.3285 and fig|222.367.peg.4451 and fig|222.367.peg.3118 and fig|222.367.peg.2326 and fig|222.367.peg.522 and fig|222.367.peg.2460 and fig|222.367.peg.2474 and fig|222.367.peg.1359 and fig|222.367.peg.1358

214. Maltohexaose transport via ABC system (periplasm)
   ATP [cytoplasm] + H2O [cytoplasm] + Maltohexaose [periplasm] → H+ [cytoplasm] + ADP [cytoplasm] + Phosphate [cytoplasm] + Maltohexaose [cytoplasm]
   Genes: fig|222.367.peg.770 and fig|222.367.peg.5347 and fig|222.367.peg.5348 and fig|222.367.peg.4139 and fig|222.367.peg.4141 and fig|222.367.peg.2610 and fig|222.367.peg.5367 and fig|222.367.peg.3285 and fig|222.367.peg.4451 and fig|222.367.peg.3118 and fig|222.367.peg.2326 and fig|222.367.peg.522 and fig|222.367.peg.2460 and fig|222.367.peg.2474 and fig|222.367.peg.1359 and fig|222.367.peg.1358

215. Maltose transport via ABC system (periplasm), EC 3.6.3.19
   Maltose [periplasm] + ATP [cytoplasm] + H2O [cytoplasm] → H+ [cytoplasm] + Maltose [cytoplasm] + ADP [cytoplasm] + Phosphate [cytoplasm]
   Genes: fig|222.367.peg.770 and fig|222.367.peg.5347 and fig|222.367.peg.5348 and fig|222.367.peg.4139 and fig|222.367.peg.4141 and fig|222.367.peg.2610 and fig|222.367.peg.5367 and fig|222.367.peg.3285 and fig|222.367.peg.4451 and fig|222.367.peg.3118 and fig|222.367.peg.2326 and fig|222.367.peg.522 and fig|222.367.peg.2460 and fig|222.367.peg.2474 and fig|222.367.peg.1359 and fig|222.367.peg.1358

216. L-asparagine reversible transport via proton symport (periplasm)
   H+ [periplasm] + L-Asparagine [periplasm] ⇌ H+ [cytoplasm] + L-Asparagine [cytoplasm]
   Genes: fig|222.367.peg.3469

217. D-alanyl-D-alanine (DalaDala) transport via ABC system (periplasm)
   D-Alanyl-D-alanine [periplasm] + ATP [cytoplasm] + H2O [cytoplasm] → H+ [cytoplasm] + ADP [cytoplasm] + Phosphate [cytoplasm] + D-Alanyl-D-alanine [cytoplasm]
   Genes: (fig|222.367.peg.2899 and fig|222.367.peg.4943 and fig|222.367.peg.3221 and fig|222.367.peg.4031) or (fig|222.367.peg.2896 and fig|222.367.peg.4032 and fig|222.367.peg.5740 and fig|222.367.peg.4942)

218. L-Prolinylglycine (Pro-Gly) transport via ABC system (periplasm)
   ATP [cytoplasm] + L-Prolinylglycine [periplasm] + H2O [cytoplasm] → L-Prolinylglycine [cytoplasm] + H+ [cytoplasm] + ADP [cytoplasm] + Phosphate [cytoplasm]
   Genes: (fig|222.367.peg.2899 and fig|222.367.peg.4943 and fig|222.367.peg.3221 and fig|222.367.peg.4031) or (fig|222.367.peg.2896 and fig|222.367.peg.4032 and fig|222.367.peg.5740 and fig|222.367.peg.4942)

219. L-Cysteinylglycine (Cys-Gly) transport via ABC system (periplasm)
   ATP [cytoplasm] + Cys Gly [periplasm] + H2O [cytoplasm] → H+ [cytoplasm] + Cys Gly [cytoplasm] + ADP [cytoplasm] + Phosphate [cytoplasm]
   Genes: fig|222.367.peg.2899 and (fig|222.367.peg.4035 or fig|222.367.peg.4035 or fig|222.367.peg.2896)

220. D-serine transport in via proton symport (periplasm)
   H+ [periplasm] + D-Serine [periplasm] → H+ [cytoplasm] + D-Serine [cytoplasm]
   Genes: fig|222.367.peg.3469

221. L-alanine transport in via proton symport (periplasm)
   H+ [periplasm] + L-Alanine [periplasm] → H+ [cytoplasm] + L-Alanine [cytoplasm]
   Genes: fig|222.367.peg.3469

222. Beta-alanine transport in via proton symport (periplasm)
   H+ [periplasm] + Beta-Alanine [periplasm] → Beta-Alanine [cytoplasm] + H+ [cytoplasm]
   Genes: fig|222.367.peg.3469

223. D-alanine transport in via proton symport (periplasm)
   H+ [periplasm] + D-Alanine [periplasm] → H+ [cytoplasm] + D-Alanine [cytoplasm]
   Genes: fig|222.367.peg.3469

224. Allantoin transport in via proton symport (periplasm)
   H+ [periplasm] + Allantoin [periplasm] ⇌ H+ [cytoplasm] + Allantoin [cytoplasm]
   Genes: fig|222.367.peg.350

225. Xanthosine transport via proton symport (periplasm)
   H+ [periplasm] + Xanthosine [periplasm] ⇌ H+ [cytoplasm] + Xanthosine [cytoplasm]
   Genes: fig|222.367.peg.789

226. Thiamine transport via ABC system (periplasm)
   ATP [cytoplasm] + H2O [cytoplasm] + Thiamin [periplasm] → H+ [cytoplasm] + ADP [cytoplasm] + Phosphate [cytoplasm] + Thiamin [cytoplasm]
   Genes: fig|222.367.peg.806

227. L-threonine transport via ABC system (periplasm)
   ATP [cytoplasm] + L-Threonine [periplasm] + H2O [cytoplasm] → L-Threonine [cytoplasm] + H+ [cytoplasm] + ADP [cytoplasm] + Phosphate [cytoplasm]
   Genes: (fig|222.367.peg.1907 or fig|222.367.peg.2195 or fig|222.367.peg.2195 or fig|222.367.peg.2278 or fig|222.367.peg.148 or fig|222.367.peg.1332 or fig|222.367.peg.1294) and (fig|222.367.peg.2196 or fig|222.367.peg.2279 or fig|222.367.peg.147 or fig|222.367.peg.3083 or fig|222.367.peg.1333 or fig|222.367.peg.1295) and (fig|222.367.peg.2197 or fig|222.367.peg.146 or fig|222.367.peg.1334) and (fig|222.367.peg.2198 or fig|222.367.peg.145 or fig|222.367.peg.1335) and (fig|222.367.peg.2199 or fig|222.367.peg.2210)

228. L-threonine efflux transport via proton antiport (periplasm)
   L-Threonine [cytoplasm] + H+ [periplasm] → H+ [cytoplasm] + L-Threonine [periplasm]
   Genes: fig|222.367.peg.1264

229. L-threonine  via sodium symport (periplasm)
   Sodium [periplasm] + L-Threonine [periplasm] → L-Threonine [cytoplasm] + Sodium [cytoplasm]
   Genes: fig|222.367.peg.3225

230. L-threonine reversible transport via proton symport (periplasm)
   H+ [periplasm] + L-Threonine [periplasm] → L-Threonine [cytoplasm] + H+ [cytoplasm]
   Genes: fig|222.367.peg.2804 or fig|222.367.peg.4782

231. L-arginine transport via ABC system (periplasm), EC 3.6.3.21
   ATP [cytoplasm] + H2O [cytoplasm] + L-Arginine [periplasm] → H+ [cytoplasm] + L-Arginine [cytoplasm] + ADP [cytoplasm] + Phosphate [cytoplasm]
   Genes: (fig|222.367.peg.4827 and fig|222.367.peg.4983 and fig|222.367.peg.4982) or (fig|222.367.peg.169 and fig|222.367.peg.4983 and fig|222.367.peg.5805 and fig|222.367.peg.4827 and fig|222.367.peg.5806)

232. Arginine/agmatine antiport (periplasm)
   Agmatine [cytoplasm] + L-Arginine [periplasm] ⇌ L-Arginine [cytoplasm] + Agmatine [periplasm]
   Genes: fig|222.367.peg.5199

233. L-arginine transport out via proton antiport (cytoplasm to periplasm)
   L-Arginine [cytoplasm] + H+ [periplasm] → H+ [cytoplasm] + L-Arginine [periplasm]
   Genes: fig|222.367.peg.2437 or fig|222.367.peg.1130

234. Choline transport via ABC system (periplasm)
   ATP [cytoplasm] + Choline [periplasm] + H2O [cytoplasm] → H+ [cytoplasm] + Choline [cytoplasm] + ADP [cytoplasm] + Phosphate [cytoplasm]
   Genes: fig|222.367.peg.3075 and fig|222.367.peg.3074 and fig|222.367.peg.3073

235. Choline transport via proton antiport (periplasm)
   H+ [periplasm] + Choline [cytoplasm] → H+ [cytoplasm] + Choline [periplasm]
   Genes: fig|222.367.peg.3818

236. Choline transport via proton symport (periplasm)
   H+ [periplasm] + Choline [periplasm] → H+ [cytoplasm] + Choline [cytoplasm]
   Genes: fig|222.367.peg.2642

237. L-cysteine uptake via ABC system (periplasm), EC 3.6.3.21
   ATP [cytoplasm] + L-Cysteine [periplasm] + H2O [cytoplasm] → H+ [cytoplasm] + ADP [cytoplasm] + Phosphate [cytoplasm] + L-Cysteine [cytoplasm]
   Genes: fig|222.367.peg.5378 and fig|222.367.peg.4982 and fig|222.367.peg.4983

238. L-cysteine export via ABC system (cytoplasm to periplasm), EC 3.6.3.21
   L-Cysteine [cytoplasm] + ATP [cytoplasm] + H2O [cytoplasm] → H+ [cytoplasm] + ADP [cytoplasm] + Phosphate [cytoplasm] + L-Cysteine [periplasm]
   Genes: fig|222.367.peg.2819 and fig|222.367.peg.1176

239. L-cysteine export via facilitated transport
   L-Cysteine [cytoplasm] → L-Cysteine [periplasm]
   Genes: fig|222.367.peg.828 or fig|222.367.peg.1130 or fig|222.367.peg.735 or fig|222.367.peg.716 or fig|222.367.peg.689 or fig|222.367.peg.5154 or fig|222.367.peg.5068 or fig|222.367.peg.3189 or fig|222.367.peg.3991 or fig|222.367.peg.1968 or fig|222.367.peg.1267 or fig|222.367.peg.1209 or fig|222.367.peg.1209

240. Formate transport via diffusion (cytoplasm to periplasm)
   Formate [cytoplasm] → Formate [periplasm]

241. Formate transport via proton symport (uptake only, periplasm)
   H+ [periplasm] + Formate [periplasm] → H+ [cytoplasm] + Formate [cytoplasm]
   Genes: fig|222.367.peg.4689

242. L-carnitine/D-carnitine antiporter (periplasm)
   L-Carnitine [periplasm] + D-Carnitine [cytoplasm] → D-Carnitine [periplasm] + L-Carnitine [cytoplasm]
   Genes: fig|222.367.peg.2642

243. D-carnitine outward transport (H+ antiport)
   H+ [periplasm] + D-Carnitine [periplasm] ⇌ H+ [cytoplasm] + D-Carnitine [cytoplasm]
   Genes: fig|222.367.peg.2439

244. L-leucine transport via ABC system (periplasm)
   ATP [cytoplasm] + H2O [cytoplasm] + L-Leucine [periplasm] → H+ [cytoplasm] + ADP [cytoplasm] + Phosphate [cytoplasm] + L-Leucine [cytoplasm]
   Genes: (fig|222.367.peg.1907 or fig|222.367.peg.2195 or fig|222.367.peg.2195 or fig|222.367.peg.2278 or fig|222.367.peg.148 or fig|222.367.peg.1332 or fig|222.367.peg.1294) and (fig|222.367.peg.2196 or fig|222.367.peg.2279 or fig|222.367.peg.147 or fig|222.367.peg.3083 or fig|222.367.peg.1333 or fig|222.367.peg.1295) and (fig|222.367.peg.2197 or fig|222.367.peg.146 or fig|222.367.peg.1334) and (fig|222.367.peg.2198 or fig|222.367.peg.145 or fig|222.367.peg.1335) and (fig|222.367.peg.2199 or fig|222.367.peg.2210)

245. L-leucine transport out via proton antiport (periplasm)
   H+ [periplasm] + L-Leucine [cytoplasm] → H+ [cytoplasm] + L-Leucine [periplasm]
   Genes: fig|222.367.peg.1968

246. L-methionine transport via ABC system (periplasm)
   ATP [cytoplasm] + L-Methionine [periplasm] + H2O [cytoplasm] → H+ [cytoplasm] + ADP [cytoplasm] + L-Methionine [cytoplasm] + Phosphate [cytoplasm]
   Genes: ((fig|222.367.peg.3667 or fig|222.367.peg.5827 or fig|222.367.peg.5783 or fig|222.367.peg.1274 or fig|222.367.peg.1151) and (fig|222.367.peg.3669 or fig|222.367.peg.3669)) or fig|222.367.peg.3668 or fig|222.367.peg.5785

247. L-methionine tranport out via proton antiport (periplasm)
   H+ [periplasm] + L-Methionine [cytoplasm] → H+ [cytoplasm] + L-Methionine [periplasm]
   Genes: fig|222.367.peg.1968

248. L-serine via sodium symport (periplasm)
   Sodium [periplasm] + L-Serine [periplasm] → L-Serine [cytoplasm] + Sodium [cytoplasm]

249. L-serine export via facilitated transport
   L-Serine [cytoplasm] → L-Serine [periplasm]
   Genes: fig|222.367.peg.828

250. L-serine reversible transport via proton symport (periplasm)
   H+ [periplasm] + L-Serine [periplasm] → H+ [cytoplasm] + L-Serine [cytoplasm]

251. Glycine betaine transport via ABC system (periplasm)
   ATP [cytoplasm] + H2O [cytoplasm] + Glycine betaine [periplasm] → H+ [cytoplasm] + Glycine betaine [cytoplasm] + ADP [cytoplasm] + Phosphate [cytoplasm]
   Genes: fig|222.367.peg.3074

252. Glycine betaine transport via proton antiport (periplasm)
   Glycine betaine [cytoplasm] + H+ [periplasm] → H+ [cytoplasm] + Glycine betaine [periplasm]
   Genes: fig|222.367.peg.3074

253. Glycine betaine transport via proton symport (periplasm)
   H+ [periplasm] + Glycine betaine [periplasm] → H+ [cytoplasm] + Glycine betaine [cytoplasm]
   Genes: (fig|222.367.peg.3111 and fig|222.367.peg.2439) or fig|222.367.peg.2642

254. L-lysine transport via ABC system (periplasm), EC 3.6.3.21
   ATP [cytoplasm] + H2O [cytoplasm] + L-Lysine [periplasm] → H+ [cytoplasm] + ADP [cytoplasm] + Phosphate [cytoplasm] + L-Lysine [cytoplasm]
   Genes: fig|222.367.peg.169 and fig|222.367.peg.4983 and fig|222.367.peg.4982

255. L-lysine transport out via proton antiport (cytoplasm to periplasm)
   H+ [periplasm] + L-Lysine [cytoplasm] → H+ [cytoplasm] + L-Lysine [periplasm]
   Genes: fig|222.367.peg.2437 or fig|222.367.peg.1130 or fig|222.367.peg.735 or fig|222.367.peg.716 or fig|222.367.peg.689 or fig|222.367.peg.5154 or fig|222.367.peg.5068 or fig|222.367.peg.3189 or fig|222.367.peg.3991 or fig|222.367.peg.1968 or fig|222.367.peg.1267 or fig|222.367.peg.1209 or fig|222.367.peg.1209

256. L-lysine transport in via proton symport (periplasm)
   H+ [periplasm] + L-Lysine [periplasm] → H+ [cytoplasm] + L-Lysine [cytoplasm]
   Genes: fig|222.367.peg.2252 or fig|222.367.peg.4396

257. Spermidine transport via ABC system (periplasm), EC 3.6.3.31
   ATP [cytoplasm] + Spermidine [periplasm] + H2O [cytoplasm] → H+ [cytoplasm] + ADP [cytoplasm] + Phosphate [cytoplasm] + Spermidine [cytoplasm]
   Genes: (fig|222.367.peg.5502 and fig|222.367.peg.5499 and fig|222.367.peg.2411 and fig|222.367.peg.5500) or fig|222.367.peg.2412

258. Spermidine transport out via proton antiport (periplasm)
   H+ [periplasm] + Spermidine [cytoplasm] → H+ [cytoplasm] + Spermidine [periplasm]
   Genes: fig|222.367.peg.3818

259. Manganese (Mn+2) transport in via proton symport (periplasm)
   H+ [periplasm] + Manganese [periplasm] → H+ [cytoplasm] + Manganese [cytoplasm]
   Genes: fig|222.367.peg.162

260. Manganese transport in via permease (no H+)
   Manganese [cytoplasm] → Manganese [periplasm]
   Genes: fig|222.367.peg.2002

261. Uracil transport in via proton symport (periplasm)
   H+ [periplasm] + Uracil [periplasm] → H+ [cytoplasm] + Uracil [cytoplasm]
   Genes: fig|222.367.peg.2456 or fig|222.367.peg.2456

262. Uracil export via facillitated diffusion (periplasm)
   Uracil [cytoplasm] → Uracil [periplasm]

263. Reduced glutathione via ABC system (periplasm)
   ATP [cytoplasm] + H2O [cytoplasm] + Reduced glutathione [periplasm] → H+ [cytoplasm] + Reduced glutathione [cytoplasm] + ADP [cytoplasm] + Phosphate [cytoplasm]
   Genes: fig|222.367.peg.4033 and fig|222.367.peg.4032 and (fig|222.367.peg.4030 or fig|222.367.peg.4030 or fig|222.367.peg.4030 or fig|222.367.peg.4941) and fig|222.367.peg.4031

264. Glutathione export via ABC system (cytoplasm to periplasm)
   Reduced glutathione [cytoplasm] + ATP [cytoplasm] + H2O [cytoplasm] → H+ [cytoplasm] + ADP [cytoplasm] + Phosphate [cytoplasm] + Reduced glutathione [periplasm]
   Genes: fig|222.367.peg.1177 and (fig|222.367.peg.1176 or fig|222.367.peg.1176)

265. Glycine transport in via proton symport (periplasm)
   H+ [periplasm] + Glycine [periplasm] → H+ [cytoplasm] + Glycine [cytoplasm]
   Genes: fig|222.367.peg.2642 or fig|222.367.peg.3469

266. Glycine transport via facillitated diffusion
   Glycine [cytoplasm] ⇌ Glycine [periplasm]
   Genes: fig|222.367.peg.212

267. L-tryptophan transport out (periplasm)
   L-Tryptophan [cytoplasm] → L-Tryptophan [periplasm]
   Genes: fig|222.367.peg.5662

268. L-tryptophan reversible transport via proton symport (periplasm)
   H+ [periplasm] + L-Tryptophan [periplasm] ⇌ H+ [cytoplasm] + L-Tryptophan [cytoplasm]
   Genes: fig|222.367.peg.3469

269. L-tyrosine transport out (periplasm)
   L-Tyrosine [cytoplasm] → L-Tyrosine [periplasm]
   Genes: fig|222.367.peg.5662

270. L-tyrosine reversible transport via proton symport (periplasm)
   L-Tyrosine [periplasm] + H+ [periplasm] ⇌ H+ [cytoplasm] + L-Tyrosine [cytoplasm]
   Genes: fig|222.367.peg.3469

271. L-phenylalanine transport out (periplasm)
   L-Phenylalanine [cytoplasm] → L-Phenylalanine [periplasm]
   Genes: fig|222.367.peg.5662

272. L-phenylalanine reversible transport via proton symport (periplasm)
   H+ [periplasm] + L-Phenylalanine [periplasm] ⇌ H+ [cytoplasm] + L-Phenylalanine [cytoplasm]
   Genes: fig|222.367.peg.3469

273. Inosine transport out via proton antiport (perisplasm)
   H+ [periplasm] + Inosine [cytoplasm] → H+ [cytoplasm] + Inosine [periplasm]
   Genes: fig|222.367.peg.2812

274. Inosine transport in via proton symport (periplasm)
   H+ [periplasm] + Inosine [periplasm] → H+ [cytoplasm] + Inosine [cytoplasm]
   Genes: fig|222.367.peg.790 and fig|222.367.peg.787

Subsystem: Transport, Inner Membrane